Pathway: beta-Alanine metabolism - Vibrio vulnificus CMCP6
KEGG pathway vvu00410
Organism: Vibrio vulnificus CMCP6 (Prokaryotes > Bacteria > other Gammaproteobacteria > Vibrio)
The steps and any description are KEGG's general ones. This genome's genes are matched to them by orthology.
Class: Metabolism > Metabolism of other amino acids

## Reactions
  Propenoyl-CoA <=> 3-Hydroxypropionyl-CoA. 3-Hydroxypropionyl-CoA <=> Propenoyl-CoA + H2O (R03045, EC 4.2.1.17). Catalysed by 3-hydroxyacyl-CoA dehydrogenase / enoyl-CoA hydratase / 3-hydroxybutyryl-CoA epimerase: fadJ (VV1_1976); 3-hydroxyacyl-CoA dehydrogenase / enoyl-CoA hydratase / 3-hydroxybutyryl-CoA epimerase / enoyl-CoA isomerase: fadB (VV1_0981).
  3-Oxopropanoate => Acetyl-CoA. 3-Oxopropanoate + CoA + NAD+ <=> Acetyl-CoA + CO2 + NADH + H+ (R00705, EC 1.2.1.18, 1.2.1.27). Catalysed by malonate-semialdehyde dehydrogenase (acetylating) / methylmalonate-semialdehyde dehydrogenase: mmsA (VV2_0493).
  3-Oxopropanoate => Acetyl-CoA. 3-Oxopropanoate + CoA + NADP+ <=> Acetyl-CoA + CO2 + NADPH + H+ (R00706, EC 1.2.1.18). Catalysed by malonate-semialdehyde dehydrogenase (acetylating) / methylmalonate-semialdehyde dehydrogenase: mmsA.
  beta-Alanine => Pantothenate. ATP + (R)-Pantoate + beta-Alanine <=> AMP + Diphosphate + Pantothenate (R02473, EC 6.3.2.1). Catalysed by pantoate--beta-alanine ligase: panC (VV1_1642).
